A KEGG organism pathway
Organism: Photorhabdus thracensis (Prokaryotes > Bacteria > Enterobacteria > Photorhabdus) (part 8 of 9)
Genes are placed on KEGG's reference pathway by orthology. The organism may not use every step.

Further reactions:
myo-Inositol <=> 2,4,6/3,5-Pentahydroxycyclohexanone. myo-Inositol + NAD+ <=> 2,4,6/3,5-Pentahydroxycyclohexanone + NADH + H+ (R01183, EC 1.1.1.18). Catalysed by myo-inositol 2-dehydrogenase / D-chiro-inositol 1-dehydrogenase: VY86_21950.
2,4,6/3,5-Pentahydroxycyclohexanone <=> 3D-3,5/4-Trihydroxycyclohexane-1,2-dione. 2,4,6/3,5-Pentahydroxycyclohexanone <=> 3D-3,5/4-Trihydroxycyclohexane-1,2-dione + H2O (R02782, EC 4.2.1.44). Catalysed by inosose dehydratase: VY86_21970.
3D-3,5/4-Trihydroxycyclohexane-1,2-dione <=> 5-Deoxy-D-glucuronate. 3D-3,5/4-Trihydroxycyclohexane-1,2-dione + H2O <=> 5-Deoxy-D-glucuronate (R08603, EC 3.7.1.22). Catalysed by 3D-(3,5/4)-trihydroxycyclohexane-1,2-dione acylhydrolase (decyclizing): VY86_21945.
5-Deoxy-D-glucuronate <=> 2-Deoxy-5-keto-D-gluconic acid (R08503, EC 5.3.1.30). Catalysed by 5-deoxy-glucuronate isomerase: VY86_21975.
2-Polyprenyl-6-methoxyphenol <=> 2-Polyprenyl-6-methoxy-1,4-benzoquinone. 2-Polyprenyl-6-methoxyphenol + Oxygen <=> 2-Polyprenyl-6-methoxy-1,4-benzoquinone + H2O (R08773, EC 1.14.13.-). Catalysed by 2-octaprenyl-6-methoxyphenol hydroxylase: VY86_14510.
2-Polyprenyl-6-methoxy-1,4-benzoquinone <=> 2-Polyprenyl-3-methyl-6-methoxy-1,4-benzoquinone. 2-Polyprenyl-6-methoxy-1,4-benzoquinone + S-Adenosyl-L-methionine <=> 2-Polyprenyl-3-methyl-6-methoxy-1,4-benzoquinone + S-Adenosyl-L-homocysteine (R08774). Catalysed by demethylmenaquinone methyltransferase / 2-methoxy-6-polyprenyl-1,4-benzoquinol methylase: ubiE.
2-Polyprenyl-3-methyl-6-methoxy-1,4-benzoquinone <=> 2-Polyprenyl-3-methyl-5-hydroxy-6-methoxy-1,4-benzoquinone. 2-Polyprenyl-3-methyl-6-methoxy-1,4-benzoquinone + Reduced acceptor + Oxygen <=> 2-Polyprenyl-3-methyl-5-hydroxy-6-methoxy-1,4-benzoquinone + Acceptor + H2O (R08775, EC 1.14.13.-). Catalysed by 3-demethoxyubiquinol 3-hydroxylase: ubiF.
Links Ubiquinol and Ubiquinone. 2 Ubiquinol + Oxygen + 4 H+ <=> 2 Ubiquinone + 2 H2O + 4 H+ (R11325, EC 7.1.1.7). Catalysed by cytochrome bd ubiquinol oxidase subunit I: VY86_14410, VY86_20700; cytochrome bd ubiquinol oxidase subunit II: VY86_14405, VY86_20705.
Links Ubiquinol and Ubiquinone. 2 Ubiquinol + Oxygen + 8 H+ <=> 2 Ubiquinone + 2 H2O + 8 H+ (R11335, EC 7.1.1.3). Catalysed by cytochrome o ubiquinol oxidase subunit II: VY86_02735; cytochrome o ubiquinol oxidase subunit I: VY86_02730.
meso-2,6-Diaminoheptanedioate <=> UDP-N-acetylmuramoyl-L-alanyl-gamma-D-glutamyl-meso-2,6-diaminopimelate. ATP + UDP-N-acetylmuramoyl-L-alanyl-D-glutamate + meso-2,6-Diaminoheptanedioate <=> ADP + Orthophosphate + UDP-N-acetylmuramoyl-L-alanyl-gamma-D-glutamyl-meso-2,6-diaminopimelate (R02788, EC 6.3.2.13). Catalysed by UDP-N-acetylmuramoyl-L-alanyl-D-glutamate--2,6-diaminopimelate ligase: murE (VY86_14905).
UDP-N-acetylmuramoyl-L-alanyl-gamma-D-glutamyl-meso-2,6-diaminopimelate <=> UDP-N-acetylmuramoyl-L-alanyl-D-glutamyl-6-carboxy-L-lysyl-D-alanyl-D-alanine. ATP + UDP-N-acetylmuramoyl-L-alanyl-gamma-D-glutamyl-meso-2,6-diaminopimelate + D-Alanyl-D-alanine <=> ADP + Orthophosphate + UDP-N-acetylmuramoyl-L-alanyl-D-glutamyl-6-carboxy-L-lysyl-D-alanyl-D-alanine (R04617, EC 6.3.2.10). Catalysed by UDP-N-acetylmuramoyl-tripeptide--D-alanyl-D-alanine ligase: murF (VY86_14910).
UDP-N-acetylmuramoyl-L-alanyl-D-glutamyl-6-carboxy-L-lysyl-D-alanyl-D-alanine <=> Undecaprenyl-diphospho-N-acetylmuramoyl-L-alanyl-D-glutamyl-meso-2,6-diaminopimeloyl-D-alanyl-D-alanine. UDP-N-acetylmuramoyl-L-alanyl-D-glutamyl-6-carboxy-L-lysyl-D-alanyl-D-alanine + di-trans,poly-cis-Undecaprenyl phosphate <=> UMP + Undecaprenyl-diphospho-N-acetylmuramoyl-L-alanyl-D-glutamyl-meso-2,6-diaminopimeloyl-D-alanyl-D-alanine (R05630, EC 2.7.8.13). Catalysed by phospho-N-acetylmuramoyl-pentapeptide-transferase: mraY (VY86_14915).
Undecaprenyl-diphospho-N-acetylmuramoyl-L-alanyl-D-glutamyl-meso-2,6-diaminopimeloyl-D-alanyl-D-alanine <=> Undecaprenyl-diphospho-N-acetylmuramoyl-(N-acetylglucosamine)-L-alanyl-D-glutamyl-meso-2,6-diaminopimeloyl-D-alanyl-D-alanine. Undecaprenyl-diphospho-N-acetylmuramoyl-L-alanyl-D-glutamyl-meso-2,6-diaminopimeloyl-D-alanyl-D-alanine + UDP-N-acetyl-alpha-D-glucosamine <=> Undecaprenyl-diphospho-N-acetylmuramoyl-(N-acetylglucosamine)-L-alanyl-D-glutamyl-meso-2,6-diaminopimeloyl-D-alanyl-D-alanine + UDP (R05032, EC 2.4.1.227). Catalysed by UDP-N-acetylglucosamine--N-acetylmuramyl-(pentapeptide) pyrophosphoryl-undecaprenol N-acetylglucosamine transferase: murG (VY86_14930).
UDP-glucose <=> D-Glucose 1-phosphate. UDP-glucose + H2O <=> UMP + D-Glucose 1-phosphate (R00287, EC 3.6.1.9). Catalysed by nucleoside triphosphate diphosphatase: mazG.
alpha,alpha'-Trehalose 6-phosphate <=> D-Glucose. H2O + alpha,alpha'-Trehalose 6-phosphate <=> D-Glucose + D-Glucose 6-phosphate (R00837, EC 3.2.1.93). Catalysed by trehalose-6-phosphate hydrolase: VY86_00855.
D-Glucuronolactone <=> D-Glucarate. D-Glucuronolactone + NAD+ + 2 H2O <=> D-Glucarate + NADH + H+ (R02957, EC 1.2.1.3). Catalysed by aldehyde dehydrogenase (NAD+): VY86_14745.
O-Succinyl-L-homoserine <=> 2-Oxobutanoate. O-Succinyl-L-homoserine + H2O <=> 2-Oxobutanoate + Succinate + Ammonia (R00999, EC 2.5.1.48). Catalysed by cystathionine gamma-synthase: VY86_07135.
O-Succinyl-L-homoserine <=> L-Homocysteine. O-Succinyl-L-homoserine + Hydrogen sulfide <=> L-Homocysteine + Succinate (R01288, EC 2.5.1.48). Catalysed by cystathionine gamma-synthase: VY86_07135.
Indole-3-acetaldehyde <=> Indole-3-acetate. Indole-3-acetaldehyde + NAD+ + H2O <=> Indole-3-acetate + NADH + H+ (R02678, EC 1.2.1.3). Catalysed by aldehyde dehydrogenase (NAD+): VY86_14745.
3-Indoleacetonitrile <=> Indole-3-acetate. 3-Indoleacetonitrile + 2 H2O <=> Indole-3-acetate + Ammonia (R03093, EC 3.5.5.1). Catalysed by nitrilase: VY86_11760.
3,4-Dihydroxyphenylacetaldehyde <=> 3,4-Dihydroxyphenylacetate. 3,4-Dihydroxyphenylacetaldehyde + NAD+ + H2O <=> 3,4-Dihydroxyphenylacetate + NADH + H+ (R03300, EC 1.2.1.39). Catalysed by phenylacetaldehyde dehydrogenase: VY86_05055.
3-Hydroxyanthranilate <=> Cinnavalininate. 2 3-Hydroxyanthranilate + 4 Oxygen <=> Cinnavalininate + 2 Superoxide + 2 Hydrogen peroxide + 2 H+ (R02670, EC 1.11.1.6). Catalysed by catalase: VY86_16320.
Nicotinate D-ribonucleotide <=> Nicotinate. Nicotinate D-ribonucleotide + Diphosphate + ADP + Orthophosphate <=> Nicotinate + 5-Phospho-alpha-D-ribose 1-diphosphate + ATP + H2O + H+ (R01724, EC 6.3.4.21). Catalysed by nicotinate phosphoribosyltransferase: VY86_22170.
Nicotinate <=> Nicotinamide. Nicotinamide + H2O <=> Nicotinate + Ammonia (R01268, EC 3.5.1.19). Catalysed by nicotinamidase/pyrazinamidase: VY86_18760.
Nicotinate D-ribonucleotide <=> Deamino-NAD+. Deamino-NAD+ + H2O <=> AMP + Nicotinate D-ribonucleotide (R03004, EC 3.6.1.22, 3.6.1.9). Catalysed by NAD+ diphosphatase: nudC (VY86_05695); nucleoside triphosphate diphosphatase: mazG.
Nicotinate D-ribonucleotide <=> Nicotinate D-ribonucleoside. Nicotinate D-ribonucleotide + H2O <=> Nicotinate D-ribonucleoside + Orthophosphate (R03346, EC 3.1.3.5). Catalysed by 5'/3'-nucleotidase: surE; 5'-nucleotidase / UDP-sugar diphosphatase: ushA.
Nicotinate D-ribonucleoside <=> Nicotinate. Nicotinate D-ribonucleoside + Orthophosphate <=> Nicotinate + alpha-D-Ribose 1-phosphate + H+ (R02295, EC 2.4.2.1). Catalysed by purine-nucleoside phosphorylase: deoD.
NAD+ <=> NADP+. ATP + NAD+ <=> ADP + NADP+ (R00104, EC 2.7.1.23). Catalysed by NAD+ kinase: ppnK (VY86_01905).
NAD+ <=> NADP+. NADPH + NAD+ <=> NADP+ + NADH (R00112, EC 1.6.1.1). Catalysed by NAD(P) transhydrogenase: VY86_07060.
NAD+ <=> Nicotinamide. NAD+ + Histone N6-acetyl-L-lysine + H2O <=> Nicotinamide + Histone-L-lysine + O-Acetyl-ADP-ribose + H+ (R10633, EC 2.3.1.286). Catalysed by NAD-dependent protein deacetylase/lipoamidase: VY86_17250.
NAD+ <=> Nicotinamide. NAD+ + Protein N6-acetyl-L-lysine + H2O <=> Nicotinamide + Protein lysine + O-Acetyl-ADP-ribose + H+ (R10634, EC 2.3.1.286). Catalysed by NAD-dependent protein deacetylase/lipoamidase: VY86_17250.
NAD+ <=> NADP+. NADPH + NAD+ + H+ <=> NADP+ + NADH + H+ (R13176, EC 7.1.1.1). Catalysed by proton-translocating NAD(P)+ transhydrogenase subunit alpha: pntA (VY86_20170); proton-translocating NAD(P)+ transhydrogenase subunit beta: pntB (VY86_20165).
dGDP <=> dGTP. dGTP + Pyruvate <=> dGDP + Phosphoenolpyruvate (R01858, EC 2.7.1.40). Catalysed by pyruvate kinase: VY86_18470, VY86_20355.
dGDP <=> dGMP. ATP + dGMP <=> ADP + dGDP (R02090, EC 2.7.4.8). Catalysed by guanylate kinase: VY86_09340.
dCDP <=> dCMP. ATP + dCMP <=> ADP + dCDP (R01665, EC 2.7.4.25). Catalysed by CMP/dCMP kinase: VY86_15785.
Links Enzyme N6-(lipoyl)lysine + 4-Methyl-2-oxopentanoate and [Dihydrolipoyllysine-residue (2-methylpropanoyl)transferase] S-(3-methylbutanoyl)dihydrolipoyllysine. 4-Methyl-2-oxopentanoate + Enzyme N6-(lipoyl)lysine <=> [Dihydrolipoyllysine-residue (2-methylpropanoyl)transferase] S-(3-methylbutanoyl)dihydrolipoyllysine + CO2 (R01702, EC 1.2.4.4). Catalysed by 2-oxoisovalerate dehydrogenase E1 component: VY86_21735.
L-Alanine <=> D-Alanine (R00401, EC 5.1.1.1). Catalysed by alanine racemase: alr (VY86_05465), VY86_18735.
Formate <=> CO2. Formate + NAD+ <=> H+ + CO2 + NADH (R00519, EC 1.17.1.9). Catalysed by formate dehydrogenase major subunit: VY86_07945, VY86_07950; formate dehydrogenase iron-sulfur subunit: VY86_04085; formate dehydrogenase subunit gamma: VY86_04080.
Formate <=> Oxalate. Oxalate <=> Formate + CO2 (R00522, EC 4.1.1.2). Catalysed by oxalate decarboxylase: VY86_19835.
4-Guanidinobutanoate <=> 4-Aminobutanoate. L-Arginine + 4-Aminobutanoate <=> L-Ornithine + 4-Guanidinobutanoate (R01989, EC 2.1.4.1). Catalysed by glycine amidinotransferase: VY86_08765.
Indole <=> L-Tryptophan. L-Tryptophan + H2O <=> Indole + Pyruvate + Ammonia (R00673, EC 4.1.99.1). Catalysed by tryptophanase: tnaA (VY86_04110).
Indole <=> L-Tryptophan. L-Serine + Indole <=> L-Tryptophan + H2O (R00674, EC 4.2.1.20). Catalysed by tryptophan synthase alpha chain: VY86_19055; tryptophan synthase beta chain: VY86_19060.
Pyridoxal phosphate <=> Pyridoxamine phosphate. Pyridoxamine phosphate + H2O + Oxygen <=> Pyridoxal phosphate + Ammonia + Hydrogen peroxide (R00277, EC 1.4.3.5). Catalysed by pyridoxamine 5'-phosphate oxidase: VY86_18565.
Pyridoxamine phosphate <=> Pyridoxamine. ATP + Pyridoxamine <=> ADP + Pyridoxamine phosphate (R02493, EC 2.7.1.35). Catalysed by pyridoxine kinase: VY86_18575.
D-Gluconic acid <=> 6-Phospho-D-gluconate. ATP + D-Gluconic acid <=> ADP + 6-Phospho-D-gluconate (R01737, EC 2.7.1.12). Catalysed by gluconokinase: gntK (VY86_11050).
O-Phospho-L-serine <=> L-Cysteine. O-Phospho-L-serine + Hydrogen sulfide <=> L-Cysteine + Orthophosphate (R07274, EC 2.5.1.47). Catalysed by cysteine synthase: VY86_00645.
Thiamine <=> Thiamin monophosphate. ATP + Thiamine <=> ADP + Thiamin monophosphate (R02134, EC 2.7.1.89). Catalysed by thiamine kinase: VY86_17195.
Thymine <=> Thymidine. Thymidine + Orthophosphate <=> Thymine + 2-Deoxy-D-ribose 1-phosphate (R01570, EC 2.4.2.4). Catalysed by thymidine phosphorylase: VY86_05270.
Thymidine <=> dTMP. ATP + Thymidine <=> ADP + dTMP (R01567, EC 2.7.1.21). Catalysed by thymidine kinase: VY86_18950.
dTTP <=> dTMP. dTTP + H2O <=> dTMP + Diphosphate (R11323, EC 3.6.1.9, 3.6.1.-). Catalysed by nucleoside triphosphate diphosphatase: mazG; nucleoside triphosphate pyrophosphatase: VY86_13180.
dTMP <=> Thymine. dTMP + H2O <=> Thymine + 2-Deoxy-D-ribose 1-phosphate (R12956, EC 3.2.2.10). Catalysed by pyrimidine/purine-5'-nucleotide nucleosidase: VY86_04535.
Thymidine <=> dTMP. dTMP + H2O <=> Thymidine + Orthophosphate (R01569, EC 3.1.3.5, 3.1.3.89). Catalysed by 5'/3'-nucleotidase: surE; 5'-deoxynucleotidase: VY86_16195; 5'-nucleotidase / UDP-sugar diphosphatase: ushA.
7,8-Diaminononanoate <=> 8-Amino-7-(carboxyamino)nonanoate. 7,8-Diaminononanoate + CO2 <=> 8-Amino-7-(carboxyamino)nonanoate (R12933, EC 6.3.3.3). Catalysed by dethiobiotin synthetase: bioD, VY86_19940.
3-Hydroxypimeloyl-CoA <=> 3-Oxopimeloyl-CoA. 3-Hydroxypimeloyl-CoA + NAD+ <=> 3-Oxopimeloyl-CoA + NADH + H+ (R05305, EC 1.1.1.35). Catalysed by 3-hydroxyacyl-CoA dehydrogenase / enoyl-CoA hydratase / 3-hydroxybutyryl-CoA epimerase: fadJ; 3-hydroxyacyl-CoA dehydrogenase / enoyl-CoA hydratase / 3-hydroxybutyryl-CoA epimerase / enoyl-CoA isomerase: fadB.
3-Oxopimeloyl-CoA <=> Glutaryl-CoA. 3-Oxopimeloyl-CoA + CoA <=> Glutaryl-CoA + Acetyl-CoA (R05586, EC 2.3.1.16). Catalysed by acetyl-CoA acyltransferase: VY86_00550, fadA.
Biotin <=> Biotinyl-5'-AMP. ATP + Biotin <=> Diphosphate + Biotinyl-5'-AMP (R01074, EC 6.3.4.15). Catalysed by BirA family transcriptional regulator, biotin operon repressor / biotin---[acetyl-CoA-carboxylase] ligase: VY86_06995.
Biotinyl-5'-AMP <=> Holo-[carboxylase]. Biotinyl-5'-AMP + Apo-[carboxylase] <=> AMP + Holo-[carboxylase] (R05145, EC 6.3.4.15). Catalysed by BirA family transcriptional regulator, biotin operon repressor / biotin---[acetyl-CoA-carboxylase] ligase: VY86_06995.
(S)-Allantoin <=> (R)(-)-Allantoin (R03925, EC 5.1.99.3). Catalysed by allantoin racemase: VY86_05205.
Urea <=> HCO3-. Urea + 2 H2O <=> HCO3- + 2 Ammonia (R13420, EC 3.5.1.5). Catalysed by urease subunit alpha: ureC (VY86_20135); urease subunit beta: VY86_20140; urease subunit gamma: VY86_20145.
HCO3- <=> CO2. HCO3- + H+ <=> CO2 + H2O (R10092, EC 4.2.1.1). Catalysed by carbonic anhydrase: VY86_03705, VY86_03770.
Maltose <=> D-Glucose. Amylose + n D-Glucose <=> n Maltose (R05196, EC 2.4.1.25). Catalysed by 4-alpha-glucanotransferase: malQ.
Tetrahydrobiopterin <=> 7,8-Dihydrobiopterin. Tetrahydrobiopterin + NADP+ <=> 7,8-Dihydrobiopterin + NADPH + H+ (R11765, EC 1.5.1.3). Catalysed by dihydrofolate reductase: folA.
O-Acetyl-L-serine <=> S-Sulfo-L-cysteine. O-Acetyl-L-serine + Thiosulfate <=> S-Sulfo-L-cysteine + Acetate (R03132, EC 2.5.1.144). Catalysed by S-sulfo-L-cysteine synthase (O-acetyl-L-serine-dependent): cysM (VY86_00665).
Reduced FMN <=> Prenylated FMNH2. Dimethylallyl phosphate + Reduced FMN <=> Prenylated FMNH2 + Orthophosphate (R11225, EC 2.5.1.129). Catalysed by flavin prenyltransferase: VY86_00365.
2-Hydroxyhepta-2,4-dienedioate <=> 2,4-Dihydroxyhept-2-enedioate. 2-Hydroxyhepta-2,4-dienedioate + H2O <=> 2,4-Dihydroxyhept-2-enedioate (R06897, EC 4.2.1.-). Catalysed by 2-oxo-hept-3-ene-1,7-dioate hydratase: VY86_12540.
2-Oxohept-3-enedioate <=> 2,4-Dihydroxyhept-2-enedioate. 2-Oxohept-3-enedioate + H2O <=> 2,4-Dihydroxyhept-2-enedioate (R04132, EC 4.2.1.-). Catalysed by 2-oxo-hept-3-ene-1,7-dioate hydratase: VY86_12540.
S-(Hydroxymethyl)glutathione <=> S-Formylglutathione. S-(Hydroxymethyl)glutathione + NAD+ <=> S-Formylglutathione + NADH + H+ (R06983, EC 1.1.1.284). Catalysed by S-(hydroxymethyl)glutathione dehydrogenase / alcohol dehydrogenase: VY86_10820.
S-Formylglutathione <=> Formate. S-Formylglutathione + H2O <=> Formate + Glutathione (R00527, EC 3.1.2.12). Catalysed by S-formylglutathione hydrolase: VY86_10815.
Molybdoenzyme molybdenum cofactor <=> Guanylyl molybdenum cofactor. Molybdoenzyme molybdenum cofactor + GTP <=> Guanylyl molybdenum cofactor + Diphosphate (R11581, EC 2.7.7.77). Catalysed by molybdenum cofactor guanylyltransferase: mobA (VY86_06165).
5-Oxoproline <=> L-Glutamate. ATP + 5-Oxoproline + 2 H2O <=> ADP + Orthophosphate + L-Glutamate (R00251, EC 3.5.2.9). Catalysed by 5-oxoprolinase (ATP-hydrolysing) subunit A: VY86_10800.
Propanoate <=> Propanoyl-CoA. ATP + Propanoate + CoA <=> AMP + Diphosphate + Propanoyl-CoA (R00925, EC 6.2.1.1, 6.2.1.17). Catalysed by acetyl-CoA synthetase: VY86_08235; propionyl-CoA synthetase: prpE (VY86_14115).
Propanoate <=> Propanoyl phosphate. ATP + Propanoate <=> ADP + Propanoyl phosphate (R01353, EC 2.7.2.1). Catalysed by acetate kinase: VY86_16180.
D-Galactosamine 6-phosphate <=> D-Tagatose 6-phosphate. D-Galactosamine 6-phosphate + H2O <=> D-Tagatose 6-phosphate + Ammonia (R08365, EC 3.5.99.-). Catalysed by D-galactosamine 6-phosphate deaminase/isomerase: VY86_03610.
D-Tagatose 6-phosphate <=> D-Tagatose 1,6-bisphosphate. D-Tagatose 6-phosphate + ATP <=> D-Tagatose 1,6-bisphosphate + ADP (R03236, EC 2.7.1.11). Catalysed by 6-phosphofructokinase 1: VY86_07225.
D-Tagatose 1,6-bisphosphate <=> D-Glyceraldehyde 3-phosphate. D-Tagatose 1,6-bisphosphate <=> Glycerone phosphate + D-Glyceraldehyde 3-phosphate (R01069, EC 4.1.2.40). Catalysed by tagatose 1,6-diphosphate aldolase GatY/KbaY: kbaY (VY86_03635); D-tagatose-1,6-bisphosphate aldolase subunit GatZ/KbaZ: VY86_03605.
D-Tagatose 6-phosphate <=> D-Tagatose 1,6-bisphosphate. CTP + D-Tagatose 6-phosphate <=> CDP + D-Tagatose 1,6-bisphosphate (R03237, EC 2.7.1.11). Catalysed by 6-phosphofructokinase 1: VY86_07225.
D-Tagatose 6-phosphate <=> D-Tagatose 1,6-bisphosphate. UTP + D-Tagatose 6-phosphate <=> UDP + D-Tagatose 1,6-bisphosphate (R03238, EC 2.7.1.11). Catalysed by 6-phosphofructokinase 1: VY86_07225.
D-Tagatose 6-phosphate <=> D-Tagatose 1,6-bisphosphate. ITP + D-Tagatose 6-phosphate <=> IDP + D-Tagatose 1,6-bisphosphate (R03239, EC 2.7.1.11). Catalysed by 6-phosphofructokinase 1: VY86_07225.
myo-Inositol 4-phosphate <=> myo-Inositol. myo-Inositol 4-phosphate + H2O <=> myo-Inositol + Orthophosphate (R01186, EC 3.1.3.25). Catalysed by myo-inositol-1(or 4)-monophosphatase: VY86_00850, VY86_14850.
Glycerone <=> Glycerol. Glycerol + NAD+ <=> Glycerone + NADH + H+ (R01034, EC 1.1.1.6). Catalysed by glycerol dehydrogenase: gldA (VY86_12895).
4-Aminobutyraldehyde <=> 4-Aminobutanoate. 4-Aminobutyraldehyde + NADP+ + H2O <=> 4-Aminobutanoate + NADPH + H+ (R01986, EC 1.2.1.3). Catalysed by aldehyde dehydrogenase (NAD+): VY86_14745.
4-Aminobutyraldehyde <=> 4-Aminobutanoate. 4-Aminobutyraldehyde + NAD+ + H2O <=> 4-Aminobutanoate + NADH + H+ (R02549, EC 1.2.1.3). Catalysed by aldehyde dehydrogenase (NAD+): VY86_14745.
Putrescine <=> N-Acetylputrescine. Acetyl-CoA + Putrescine <=> CoA + N-Acetylputrescine (R01154, EC 2.3.1.57). Catalysed by diamine N-acetyltransferase: VY86_15360, VY86_17470.
3,4-Dihydroxymandelaldehyde <=> 3,4-Dihydroxyphenylethyleneglycol. 3,4-Dihydroxyphenylethyleneglycol + NAD+ <=> 3,4-Dihydroxymandelaldehyde + NADH + H+ (R04880, EC 1.1.1.1). Catalysed by S-(hydroxymethyl)glutathione dehydrogenase / alcohol dehydrogenase: VY86_10820; acetaldehyde dehydrogenase / alcohol dehydrogenase: VY86_18955; alcohol dehydrogenase: VY86_15475.
Creatinine <=> Creatine. Creatinine + H2O <=> Creatine (R01884, EC 3.5.2.10). Catalysed by creatinine amidohydrolase: VY86_12645.
L-Glutamate 5-semialdehyde <=> L-Glutamate. L-Glutamate 5-semialdehyde + NAD+ + H2O <=> L-Glutamate + NADH + H+ (R00245, EC 1.2.1.88). Catalysed by RHH-type transcriptional regulator, proline utilization regulon repressor / proline dehydrogenase / delta 1-pyrroline-5-carboxylate dehydrogenase: putA.
3'-Phosphoadenylyl sulfate <=> Adenylyl sulfate. 3'-Phosphoadenylyl sulfate + H2O <=> Adenylyl sulfate + Orthophosphate (R00508, EC 3.1.3.7). Catalysed by 3'(2'), 5'-bisphosphate nucleotidase: VY86_06175.
sn-Glycerol 3-phosphate <=> Glycerone phosphate. sn-Glycerol 3-phosphate + NAD+ <=> Glycerone phosphate + NADH + H+ (R00842, EC 1.1.1.94). Catalysed by glycerol-3-phosphate dehydrogenase (NAD(P)+): VY86_07715.
sn-Glycerol 3-phosphate <=> Glycerone phosphate. sn-Glycerol 3-phosphate + NADP+ <=> Glycerone phosphate + NADPH + H+ (R00844, EC 1.1.1.94). Catalysed by glycerol-3-phosphate dehydrogenase (NAD(P)+): VY86_07715.
sn-Glycerol 3-phosphate <=> Glycerol. ATP + Glycerol <=> ADP + sn-Glycerol 3-phosphate (R00847, EC 2.7.1.30). Catalysed by glycerol kinase: glpK (VY86_07195).
sn-Glycerol 3-phosphate <=> Glycerone phosphate. sn-Glycerol 3-phosphate + FAD <=> Glycerone phosphate + FADH2 (R00848, EC 1.1.5.3). Catalysed by glycerol-3-phosphate dehydrogenase: glpD (VY86_08870).
sn-Glycerol 3-phosphate <=> 1-Acyl-sn-glycerol 3-phosphate. Acyl phosphate + sn-Glycerol 3-phosphate <=> 1-Acyl-sn-glycerol 3-phosphate + Orthophosphate (R12241, EC 2.3.1.275). Catalysed by acyl phosphate:glycerol-3-phosphate acyltransferase: VY86_13530.
1,2-Diacyl-sn-glycerol <=> Phosphatidate. ATP + 1,2-Diacyl-sn-glycerol <=> ADP + Phosphatidate (R02240, EC 2.7.1.107). Catalysed by diacylglycerol kinase (ATP): VY86_05585.
N-Acetyl-D-glucosamine 6-phosphate <=> D-Glucosamine 6-phosphate. N-Acetyl-D-glucosamine 6-phosphate + H2O <=> D-Glucosamine 6-phosphate + Acetate (R02059, EC 3.5.1.25). Catalysed by N-acetylglucosamine-6-phosphate deacetylase: nagA (VY86_01190).
N-Acetyl-D-glucosamine 6-phosphate <=> N-Acetylmuramic acid 6-phosphate. (R)-Lactate + N-Acetyl-D-glucosamine 6-phosphate <=> N-Acetylmuramic acid 6-phosphate + H2O (R08555, EC 4.2.1.126). Catalysed by N-acetylmuramic acid 6-phosphate etherase: murQ (VY86_06085).
Globotriaosylceramide <=> Globoside. H2O + Globoside <=> N-Acetyl-D-galactosamine + Globotriaosylceramide (R05963, EC 3.2.1.52). Catalysed by hexosaminidase: VY86_01140.
GM3 <=> GM2. GM2 + H2O <=> GM3 + N-Acetyl-D-galactosamine (R06004, EC 3.2.1.52). Catalysed by hexosaminidase: VY86_01140.
Ethanolamine <=> Acetaldehyde. Ethanolamine <=> Acetaldehyde + Ammonia (R00749, EC 4.3.1.7). Catalysed by ethanolamine ammonia-lyase large subunit: VY86_16835; ethanolamine ammonia-lyase small subunit: VY86_16830; ethanolamine utilization protein EutA: eutA (VY86_16840).
CDP-diacylglycerol <=> Phosphatidylglycerophosphate. CDP-diacylglycerol + sn-Glycerol 3-phosphate <=> CMP + Phosphatidylglycerophosphate (R01801, EC 2.7.8.5). Catalysed by CDP-diacylglycerol---glycerol-3-phosphate 3-phosphatidyltransferase: VY86_20815.
Phosphatidylglycerophosphate <=> Phosphatidylglycerol. Phosphatidylglycerophosphate + H2O <=> Phosphatidylglycerol + Orthophosphate (R02029, EC 3.1.3.27). Catalysed by phosphatidylglycerophosphatase A: VY86_02445.
Cardiolipin <=> Phosphatidylglycerol. 2 Phosphatidylglycerol <=> Cardiolipin + Glycerol (R07390, EC 2.7.8.-). Catalysed by cardiolipin synthase A/B: cls (VY86_19005).
D-Glucose 6-phosphate <=> D-Glucose. ATP + D-Glucose <=> ADP + D-Glucose 6-phosphate (R00299, EC 2.7.1.2). Catalysed by glucokinase: glk.
D-Glucose 6-phosphate <=> D-Fructose 6-phosphate (R00771, EC 5.3.1.9). Catalysed by glucose-6-phosphate isomerase: pgi.
Lactosylceramide sulfate <=> Gangliotriaosylceramide-II3 sulfate. Gangliotriaosylceramide-II3 sulfate + H2O <=> Lactosylceramide sulfate + N-Acetyl-D-galactosamine (R12963, EC 3.2.1.52). Catalysed by hexosaminidase: VY86_01140.
Glutathione <=> Cys-Gly. Glutathione + H2O <=> Cys-Gly + L-Glutamate (R00494, EC 3.4.19.13). Catalysed by gamma-glutamyltranspeptidase / glutathione hydrolase: VY86_02510.
Cys-Gly <=> Glycine + L-Cysteine. Cys-Gly + H2O <=> L-Cysteine + Glycine (R00899, EC 3.4.11.1, 3.4.11.2, 3.4.11.23, 3.4.13.-). Catalysed by leucyl aminopeptidase: VY86_10630; aminopeptidase N: pepN (VY86_22165); dipeptidase D: VY86_01660; PepB aminopeptidase: VY86_00800.
Glutathione <=> (5-L-Glutamyl)-L-amino acid. Glutathione + L-Amino acid <=> Cys-Gly + (5-L-Glutamyl)-L-amino acid (R01262, EC 2.3.2.2). Catalysed by gamma-glutamyltranspeptidase / glutathione hydrolase: VY86_02510.
Glutathione <=> R-S-Glutathione. RX + Glutathione <=> Halide + R-S-Glutathione (R03522, EC 2.5.1.18). Catalysed by glutathione S-transferase: VY86_15530, VY86_18580.
R-S-Glutathione <=> R-S-Cysteinylglycine. R-S-Glutathione + H2O <=> R-S-Cysteinylglycine + L-Glutamate (R03916, EC 2.3.2.2). Catalysed by gamma-glutamyltranspeptidase / glutathione hydrolase: VY86_02510.
R-S-Cysteinylglycine <=> S-Substituted L-cysteine. R-S-Cysteinylglycine + H2O <=> S-Substituted L-cysteine + Glycine (R04951, EC 3.4.11.1, 3.4.11.2, 3.4.11.23, 3.4.13.-). Catalysed by leucyl aminopeptidase: VY86_10630; aminopeptidase N: pepN; dipeptidase D: VY86_01660; PepB aminopeptidase: VY86_00800.
Glutathione disulfide <=> Glutathione. 2 Glutathione + NADP+ <=> Glutathione disulfide + NADPH + H+ (R00115, EC 1.8.1.7). Catalysed by glutathione reductase (NADPH): VY86_10150.
Peptide <=> L-Proline. Peptide + H2O <=> L-Proline + Peptide (R00135, EC 3.4.11.5). Catalysed by proline iminopeptidase: VY86_18050.
Pyridoxal <=> Pyridoxal phosphate. Pyridoxal phosphate + H2O <=> Pyridoxal + Orthophosphate (R00173, EC 3.1.3.74). Catalysed by pyridoxal phosphatase: VY86_15145; sugar-phosphatase / pyridoxal phosphatase: VY86_06420.
4-Hydroxy-2-oxoglutarate <=> Glyoxylate. 4-Hydroxy-2-oxoglutarate <=> Pyruvate + Glyoxylate (R00470, EC 4.1.3.42). Catalysed by 2-dehydro-3-deoxyphosphogluconate aldolase / (4S)-4-hydroxy-2-oxoglutarate aldolase: VY86_08850.
L-Asparagine <=> L-Aspartate. ATP + L-Aspartate + Ammonia <=> AMP + Diphosphate + L-Asparagine (R00483, EC 6.3.1.1). Catalysed by aspartate--ammonia ligase: VY86_08145.
L-Asparagine <=> L-Aspartate. L-Asparagine + H2O <=> L-Aspartate + Ammonia (R00485, EC 3.5.1.1). Catalysed by L-asparaginase: ansB (VY86_15760), ansA (VY86_18765).
Nitrile <=> Ammonia. Nitrile + 2 H2O <=> Carboxylate + Ammonia (R00540, EC 3.5.5.1). Catalysed by nitrilase: VY86_11760.
ITP <=> IDP. ITP + H2O <=> IDP + Orthophosphate (R00719, EC 3.6.1.73). Catalysed by inosine/xanthosine triphosphatase: VY86_05340.
ITP <=> IMP. ITP + H2O <=> IMP + Diphosphate (R00720, EC 3.6.1.66). Catalysed by XTP/dITP diphosphohydrolase: VY86_12040; nucleoside triphosphate diphosphatase: mazG.
ITP <=> IDP. ATP + IDP <=> ADP + ITP (R00722, EC 2.7.4.6). Catalysed by nucleoside-diphosphate kinase: VY86_00760.
Ethanol <=> Acetaldehyde. Ethanol + NAD+ <=> Acetaldehyde + NADH + H+ (R00754, EC 1.1.1.1). Catalysed by S-(hydroxymethyl)glutathione dehydrogenase / alcohol dehydrogenase: VY86_10820; acetaldehyde dehydrogenase / alcohol dehydrogenase: VY86_18955; alcohol dehydrogenase: VY86_15475.
D-Sorbitol <=> D-Fructose. D-Sorbitol + NAD+ <=> D-Fructose + NADH + H+ (R00875, EC 1.1.1.14). Catalysed by L-iditol 2-dehydrogenase: VY86_05755.
D-Ribose <=> D-Ribose 5-phosphate. ATP + D-Ribose <=> ADP + D-Ribose 5-phosphate (R01051, EC 2.7.1.15). Catalysed by ribokinase: VY86_08180.
ADP-ribose <=> D-Ribose 5-phosphate. ADP-ribose + H2O <=> AMP + D-Ribose 5-phosphate (R01054, EC 3.6.1.13, 3.6.1.-). Catalysed by ADP-ribose diphosphatase: nudF (VY86_13685); ADP compounds hydrolase: nudE (VY86_08380).
Butanal <=> Butanoyl-CoA. Butanal + CoA + NAD+ <=> Butanoyl-CoA + NADH + H+ (R01172, EC 1.2.1.10). Catalysed by acetaldehyde dehydrogenase / alcohol dehydrogenase: VY86_18955.
O-Acetyl-L-homoserine <=> L-Homocysteine. O-Acetyl-L-homoserine + Hydrogen sulfide <=> L-Homocysteine + Acetate (R01287, EC 2.5.1.49). Catalysed by O-acetylhomoserine (thiol)-lyase: VY86_14075.
Acyl-[acyl-carrier protein] <=> trans-2,3-Dehydroacyl-[acyl-carrier protein]. Acyl-[acyl-carrier protein] + NADP+ <=> trans-2,3-Dehydroacyl-[acyl-carrier protein] + NADPH + H+ (R01404, EC 1.3.1.10). Catalysed by enoyl-[acyl-carrier protein] reductase I: VY86_18590.
1,4-beta-D-Xylan <=> D-Xylose. D-Xylose + 1,4-beta-D-Xylan <=> 1,4-beta-D-Xylan + H2O (R01433, EC 3.2.1.37). Catalysed by xylan 1,4-beta-xylosidase: VY86_13775, VY86_18420.
Cob(I)alamin <=> Cobamide coenzyme. ATP + Cob(I)alamin <=> Triphosphate + Cobamide coenzyme (R01492, EC 2.5.1.17). Catalysed by cob(I)alamin adenosyltransferase: VY86_16865, VY86_19100.
Deoxycytidine <=> dCMP. dCMP + H2O <=> Deoxycytidine + Orthophosphate (R01664, EC 3.1.3.5, 3.1.3.89). Catalysed by 5'/3'-nucleotidase: surE; 5'-deoxynucleotidase: VY86_16195; 5'-nucleotidase / UDP-sugar diphosphatase: ushA.

The pathway described above: Metabolic pathways - Photorhabdus thracensis
KEGG pathway ptt01100
